Pyrimidine catabolism in Acinetobacter baumannii IS 58
Subsystem of AGORA2 Acinetobacter baumannii IS 58, a genome-scale metabolic model of Acinetobacter baumannii IS 58, version 2.01. It holds 8 reactions and 5 genes.

reaction | equation | compartment | EC | gene rule | PMID
DUTPDP: DUTP Diphosphatase | dUTP + H2O → dUMP + H+ + Diphosphate | cytosol | 3.6.1.-, 3.6.1.23, 3.6.1.9 | ACINIS58_RS16890 | -
NTD1: 5-Nucleotidase (dUMP) | dUMP + H2O → Deoxyuridine + phosphate | cytosol | 3.1.3.5, 3.1.3.89 | ACINIS58_RS14320 or (ACINIS58_RS19245 or ACINIS58_RS23420) | -
NTD3: 5-Nucleotidase (dCMP) | dCMP + H2O → Deoxycytidine + phosphate | cytosol | 3.1.3.5, 3.1.3.89 | ACINIS58_RS14320 | -
NTD4: 5-Nucleotidase (CMP) | CMP + H2O → Cytidine + phosphate | cytosol | 3.1.3.5, 3.1.3.91 | ACINIS58_RS14320 | -
PYNP1r: pyrimidine nucleoside phosphorylase cytosine | cytosine + alpha-D-Ribose 1-phosphate ⇌ Cytidine + phosphate | cytosol | 2.4.2.2 | - | -
NTD5: 5-Nucleotidase (dTMP) | dTMP + H2O → phosphate + Thymidine | cytosol | 3.1.3.35, 3.1.3.5, 3.1.3.89 | ACINIS58_RS14320 | -
UP4GH: P1,P4-Bis(5-nucleosyl)-tetraphosphate nucleotidohydrolase | H2O + P1,P4-Bis(5-uridyl) tetraphosphate; UppppU ⇌ 2 H+ + UMP + UTP | cytosol | 3.6.1.17 | ACINIS58_RS14745 | -
NTD2: 5-Nucleotidase (UMP) | H2O + UMP → phosphate + Uridine | cytosol | 3.1.3.5 | ACINIS58_RS14320 | -